Aminosugar metabolism in Citrobacter freundii ATCC 8090
Subsystem of AGORA2 Citrobacter freundii ATCC 8090, a genome-scale metabolic model of Citrobacter freundii ATCC 8090, version 2.01. It holds 16 reactions and 17 genes.

1. N-Acetylglucosamine Kinase (ACGAMK), EC 2.7.1.59
   N-acetyl-D-glucosamine + ATP => N-acetyl-D-glucosamine 6-phosphate(2-) + ADP + H+  (cytosol)
   Rhea 17420; KEGG R01201; MetaNetX MNXR95249

2. Phosphoacetylglucosamine Mutase (ACGAMPM), EC 5.4.2.3
   N-acetyl-D-glucosamine 6-phosphate(2-) <=> N-Acetyl-D-glucosamine 1-phosphate  (cytosol)
   Genes: g.23271.CDS.1548
   MetaNetX MNXR95250

3. UDP-N-Acetylglucosamine Diphosphorylase (UAGDP), EC 2.7.7.23
   N-Acetyl-D-glucosamine 1-phosphate + H+ + UTP => Diphosphate + UDP-N-acetyl-alpha-D-glucosamine(2-)  (cytosol)
   Genes: 1006003.3.peg.3556
   MetaNetX MNXR105033

4. UDP-N-acetylglucosamine 2-epimerase (UAG2E), EC 5.1.3.14
   UDP-N-acetyl-alpha-D-glucosamine(2-) <=> UDP-N-acetyl-D-mannosamine  (cytosol)
   Genes: g.23271.CDS.4627
   MetaNetX MNXR55976

5. UDP-N-acetyl-D-glucosamine 2-epimerase (Hydrolysis) (UAG2EMA), EC 3.2.1.183, 5.1.3.14, 5.1.3.7
   H2O + UDP-N-acetyl-alpha-D-glucosamine(2-) <=> N-acetyl-D-mannosamine + H+ + UDP  (cytosol)
   Genes: g.23271.CDS.4627
   KEGG R00414; MetaNetX MNXR105025

6. N-Acetyl-D-Mannosamine Kinase (AMANK), EC 2.7.1.60
   N-acetyl-D-mannosamine + ATP => N-acetyl-D-mannosamine 6-phosphate(2-) + ADP + H+  (cytosol)
   Genes: g.23271.CDS.3602
   Rhea 25256; KEGG R02705; MetaNetX MNXR95805

7. N-acetylmannosamine 6-phosphate epimerase (AMANAPEr), EC 5.1.3.9
   N-acetyl-D-mannosamine 6-phosphate(2-) <=> N-acetyl-D-glucosamine 6-phosphate(2-)  (cytosol)
   Genes: g.23271.CDS.3831
   MetaNetX MNXR81674

8. N-Acetylglucosamine-6-Phosphate Deacetylase (AGDC), EC 3.5.1.25
   N-acetyl-D-glucosamine 6-phosphate(2-) + H2O => Acetate + D-Glucosamine 6-phosphate  (cytosol)
   Genes: g.23271.CDS.3139 or g.23271.CDS.768
   Rhea 22939; KEGG R02059; MetaNetX MNXR95528

9. Glucosamine-6-Phosphate Deaminase (G6PDA), EC 3.5.99.6
   D-Glucosamine 6-phosphate + H2O => D-Fructose 6-phosphate + Ammonium  (cytosol)
   Genes: g.23271.CDS.593
   Rhea 12175; KEGG R00765; MetaNetX MNXR99905

10. Glutamine-Fructose-6-Phosphate Transaminase (GF6PTA), EC 2.6.1.16
   D-Fructose 6-phosphate + L-glutamine => D-Glucosamine 6-phosphate + L-glutamate  (cytosol)
   Genes: 1006003.3.peg.3557
   MetaNetX MNXR100107

11. UDP-N-Acetylglucosamine 4-Epimerase (UAG4E), EC 5.1.3.7
   UDP-N-acetyl-alpha-D-glucosamine(2-) <=> UDP-N-acetyl-D-galactosamine(2-)  (cytosol)
   Genes: ((g.23271.CDS.1545)) or ((g.23271.CDS.1545 or g.23271.CDS.2449))
   MetaNetX MNXR55978

12. UDP-N-acetylglucosamine acyltransferase (UAGAAT), EC 2.3.1.129
   (R)-3-Hydroxytetradecanoyl-[acyl-carrier protein] + UDP-N-acetyl-alpha-D-glucosamine(2-) <=> acyl carrier protein + UDP-3-O-(3-hydroxytetradecanoyl)-N-acetylglucosamine  (cytosol)
   Genes: g.23271.CDS.1888
   MetaNetX MNXR38095

13. UDP-N-acetylglucosamine 1-carboxyvinyltransferase (EC 2.5.1.7) (UAGCVT_r)
   Phosphoenolpyruvate + UDP-N-acetyl-alpha-D-glucosamine(2-) <=> phosphate + UDP-N-acetyl-3-O-(1-carboxyvinyl)-D-glucosamine  (cytosol)
   Genes: g.23271.CDS.3708 or g.23271.CDS.4704
   MetaNetX MNXR55980

14. N-Acetylneuraminate lyase (ACNML), EC 4.1.3.3
   N-acetylneuraminate => N-acetyl-D-mannosamine + Pyruvate  (cytosol)
   Genes: ((g.23271.CDS.3837)) or ((g.23271.CDS.3837))
   Rhea 23299; KEGG R01811; MetaNetX MNXR95296

15. CDPglucose 4,6-hydro-lyase (CDPGHL), EC 4.2.1.45
   CDPglucose => CDP-4-dehydro-6-deoxy-D-glucose + H2O  (cytosol)
   Genes: g.23271.CDS.1880
   MetaNetX MNXR15051

16. Hexokinase (D-Glucosamine:ATP) (HEX10), EC 2.7.1.1, 2.7.1.8
   ATP + D-Glucosamine => ADP + D-Glucosamine 6-phosphate + H+  (cytosol)
   Genes: g.23271.CDS.3284
   Rhea 10951; KEGG R01961; MetaNetX MNXR100613

Genes: g.23271.CDS.1548, g.23271.CDS.3837, g.23271.CDS.3139, g.23271.CDS.768, g.23271.CDS.3831, g.23271.CDS.3602, g.23271.CDS.1880, g.23271.CDS.593, 1006003.3.peg.3557, g.23271.CDS.3284, g.23271.CDS.4627, g.23271.CDS.1545, g.23271.CDS.2449, g.23271.CDS.1888, g.23271.CDS.3708, g.23271.CDS.4704, 1006003.3.peg.3556